Pathway: Glycerolipid metabolism - Spiroplasma sp. TU-14
KEGG pathway spit00561
Organism: Spiroplasma sp. TU-14 (Prokaryotes > Bacteria > Mycoplasmatota > Spiroplasma)
Projected from a reference pathway through KEGG orthologs, so not all of it need apply to this organism.
Class: Metabolism > Lipid metabolism

Reactions
- 1-Acyl-sn-glycerol 3-phosphate => Phosphatidate. Phosphatidate + CoA <=> 1-Acyl-sn-glycerol 3-phosphate + Acyl-CoA (R02241, EC 2.3.1.51). Catalysed by 1-acyl-sn-glycerol-3-phosphate acyltransferase: plsC (STU14_v1c03800).
- Glycerol => sn-Glycerol 3-phosphate. ATP + Glycerol <=> ADP + sn-Glycerol 3-phosphate (R00847, EC 2.7.1.30). Catalysed by glycerol kinase: glpK (STU14_v1c08250).
- Acyl phosphate + sn-Glycerol 3-phosphate => 1-Acyl-sn-glycerol 3-phosphate. Acyl phosphate + sn-Glycerol 3-phosphate <=> 1-Acyl-sn-glycerol 3-phosphate + Orthophosphate (R12241, EC 2.3.1.275). Catalysed by acyl phosphate:glycerol-3-phosphate acyltransferase: plsY (STU14_v1c05610).
- Acyl-[acyl-carrier protein] => Acyl phosphate. Acyl-[acyl-carrier protein] + Orthophosphate <=> Acyl phosphate + Acyl-carrier protein (R12240, EC 2.3.1.274). Catalysed by phosphate acyltransferase: plsX (STU14_v1c09060).
